A KEGG organism pathway
Organism: Streptomyces sp. FR-008 (Prokaryotes > Bacteria > Actinomycetota > Streptomyces)
Projected from a reference pathway through KEGG orthologs, so not all of it need apply to this organism.
Only part of this genome's gene assignments is listed here.

Reaction sequence 1 (genes listed for only part of it)
(1) Palmitoyl-CoA => trans-Hexadec-2-enoyl-CoA. Palmitoyl-CoA + FAD <=> trans-Hexadec-2-enoyl-CoA + FADH2 (R01279, EC 1.3.8.7). Catalysed by acyl-CoA dehydrogenase: acd (SFR_5995).
(2) trans-Hexadec-2-enoyl-CoA <=> (S)-3-Hydroxyhexadecanoyl-CoA. (S)-3-Hydroxyhexadecanoyl-CoA <=> trans-Hexadec-2-enoyl-CoA + H2O (R04738, EC 4.2.1.17). Catalysed by 3-hydroxyacyl-CoA dehydrogenase / enoyl-CoA hydratase / 3-hydroxybutyryl-CoA epimerase: SFR_0602.
(3) (S)-3-Hydroxyhexadecanoyl-CoA <=> 3-Oxopalmitoyl-CoA. (S)-3-Hydroxyhexadecanoyl-CoA + NAD+ <=> 3-Oxopalmitoyl-CoA + NADH + H+ (R04737, EC 1.1.1.35). Catalysed by 3-hydroxyacyl-CoA dehydrogenase / enoyl-CoA hydratase / 3-hydroxybutyryl-CoA epimerase: SFR_0602.
(4) 3-Oxopalmitoyl-CoA <=> Tetradecanoyl-CoA + Acetyl-CoA. Tetradecanoyl-CoA + Acetyl-CoA <=> CoA + 3-Oxopalmitoyl-CoA (R03991, EC 2.3.1.16). Catalysed by acetyl-CoA acyltransferase: SFR_1066.
(5) Tetradecanoyl-CoA => trans-Tetradec-2-enoyl-CoA. Tetradecanoyl-CoA + FAD <=> trans-Tetradec-2-enoyl-CoA + FADH2 (R03990, EC 1.3.8.7). Catalysed by acyl-CoA dehydrogenase: acd.
(6) trans-Tetradec-2-enoyl-CoA <=> (S)-3-Hydroxytetradecanoyl-CoA. (S)-3-Hydroxytetradecanoyl-CoA <=> trans-Tetradec-2-enoyl-CoA + H2O (R04740, EC 4.2.1.17). Catalysed by 3-hydroxyacyl-CoA dehydrogenase / enoyl-CoA hydratase / 3-hydroxybutyryl-CoA epimerase: SFR_0602.
(7) (S)-3-Hydroxytetradecanoyl-CoA <=> 3-Oxotetradecanoyl-CoA. (S)-3-Hydroxytetradecanoyl-CoA + NAD+ <=> 3-Oxotetradecanoyl-CoA + NADH (R04739, EC 1.1.1.35). Catalysed by 3-hydroxyacyl-CoA dehydrogenase / enoyl-CoA hydratase / 3-hydroxybutyryl-CoA epimerase: SFR_0602.
(8) 3-Oxotetradecanoyl-CoA <=> Lauroyl-CoA + Acetyl-CoA. Lauroyl-CoA + Acetyl-CoA <=> CoA + 3-Oxotetradecanoyl-CoA (R03858, EC 2.3.1.16). Catalysed by acetyl-CoA acyltransferase: SFR_1066.
(9) Lauroyl-CoA => 2-trans-Dodecenoyl-CoA. Lauroyl-CoA + FAD <=> 2-trans-Dodecenoyl-CoA + FADH2 (R03857, EC 1.3.8.7). Catalysed by acyl-CoA dehydrogenase: acd.
(10) 2-trans-Dodecenoyl-CoA <=> (S)-3-Hydroxydodecanoyl-CoA. (S)-3-Hydroxydodecanoyl-CoA <=> 2-trans-Dodecenoyl-CoA + H2O (R04170, EC 4.2.1.17). Catalysed by 3-hydroxyacyl-CoA dehydrogenase / enoyl-CoA hydratase / 3-hydroxybutyryl-CoA epimerase: SFR_0602.
(11) (S)-3-Hydroxydodecanoyl-CoA <=> 3-Oxododecanoyl-CoA. (S)-3-Hydroxydodecanoyl-CoA + NAD+ <=> 3-Oxododecanoyl-CoA + NADH + H+ (R04741, EC 1.1.1.35). Catalysed by 3-hydroxyacyl-CoA dehydrogenase / enoyl-CoA hydratase / 3-hydroxybutyryl-CoA epimerase: SFR_0602.
(12) 3-Oxododecanoyl-CoA <=> Decanoyl-CoA + Acetyl-CoA. Decanoyl-CoA + Acetyl-CoA <=> CoA + 3-Oxododecanoyl-CoA (R04742, EC 2.3.1.16). Catalysed by acetyl-CoA acyltransferase: SFR_1066.
(13) Decanoyl-CoA => trans-Dec-2-enoyl-CoA. Decanoyl-CoA + FAD <=> trans-Dec-2-enoyl-CoA + FADH2 (R04754, EC 1.3.8.7). Catalysed by acyl-CoA dehydrogenase: acd.
(14) trans-Dec-2-enoyl-CoA <=> (S)-Hydroxydecanoyl-CoA. (S)-Hydroxydecanoyl-CoA <=> trans-Dec-2-enoyl-CoA + H2O (R04744, EC 4.2.1.17). Catalysed by 3-hydroxyacyl-CoA dehydrogenase / enoyl-CoA hydratase / 3-hydroxybutyryl-CoA epimerase: SFR_0602.
(15) (S)-Hydroxydecanoyl-CoA <=> 3-Oxodecanoyl-CoA. Reaction R04743.
(16) 3-Oxodecanoyl-CoA <=> Octanoyl-CoA + Acetyl-CoA. Octanoyl-CoA + Acetyl-CoA <=> CoA + 3-Oxodecanoyl-CoA (R03778, EC 2.3.1.16). Catalysed by acetyl-CoA acyltransferase: SFR_1066.
(17) Octanoyl-CoA => trans-Oct-2-enoyl-CoA. Octanoyl-CoA + FAD <=> trans-Oct-2-enoyl-CoA + FADH2 (R03777, EC 1.3.8.7). Catalysed by acyl-CoA dehydrogenase: acd.
(18) trans-Oct-2-enoyl-CoA <=> (S)-3-Hydroxyoctanoyl-CoA. (S)-3-Hydroxyoctanoyl-CoA <=> trans-Oct-2-enoyl-CoA + H2O (R04746, EC 4.2.1.17). Catalysed by 3-hydroxyacyl-CoA dehydrogenase / enoyl-CoA hydratase / 3-hydroxybutyryl-CoA epimerase: SFR_0602.
(19) (S)-3-Hydroxyoctanoyl-CoA <=> 3-Oxooctanoyl-CoA. (S)-3-Hydroxyoctanoyl-CoA + NAD+ <=> 3-Oxooctanoyl-CoA + NADH + H+ (R04745, EC 1.1.1.35). Catalysed by 3-hydroxyacyl-CoA dehydrogenase / enoyl-CoA hydratase / 3-hydroxybutyryl-CoA epimerase: SFR_0602.
(20) 3-Oxooctanoyl-CoA <=> Hexanoyl-CoA + Acetyl-CoA. Hexanoyl-CoA + Acetyl-CoA <=> CoA + 3-Oxooctanoyl-CoA (R04747, EC 2.3.1.16). Catalysed by acetyl-CoA acyltransferase: SFR_1066.
(21) Hexanoyl-CoA => trans-Hex-2-enoyl-CoA. Hexanoyl-CoA + FAD <=> trans-Hex-2-enoyl-CoA + FADH2 (R04751, EC 1.3.8.7). Catalysed by acyl-CoA dehydrogenase: acd.
(22) trans-Hex-2-enoyl-CoA <=> (S)-Hydroxyhexanoyl-CoA. (S)-Hydroxyhexanoyl-CoA <=> trans-Hex-2-enoyl-CoA + H2O (R04749, EC 4.2.1.17). Catalysed by 3-hydroxyacyl-CoA dehydrogenase / enoyl-CoA hydratase / 3-hydroxybutyryl-CoA epimerase: SFR_0602.
(23) (S)-Hydroxyhexanoyl-CoA <=> 3-Oxohexanoyl-CoA. (S)-Hydroxyhexanoyl-CoA + NAD+ <=> 3-Oxohexanoyl-CoA + NADH + H+ (R04748, EC 1.1.1.35). Catalysed by 3-hydroxyacyl-CoA dehydrogenase / enoyl-CoA hydratase / 3-hydroxybutyryl-CoA epimerase: SFR_0602.
(24) 3-Oxohexanoyl-CoA <=> Butanoyl-CoA + Acetyl-CoA. Acetyl-CoA + Butanoyl-CoA <=> CoA + 3-Oxohexanoyl-CoA (R01177, EC 2.3.1.16). Catalysed by acetyl-CoA acyltransferase: SFR_1066.
(25) Butanoyl-CoA => Crotonoyl-CoA. Butanoyl-CoA + FAD <=> FADH2 + Crotonoyl-CoA (R01175, EC 1.3.8.7). Catalysed by acyl-CoA dehydrogenase: acd.
(26) Crotonoyl-CoA <=> (S)-3-Hydroxybutanoyl-CoA. (S)-3-Hydroxybutanoyl-CoA <=> Crotonoyl-CoA + H2O (R03026, EC 4.2.1.17). Catalysed by 3-hydroxyacyl-CoA dehydrogenase / enoyl-CoA hydratase / 3-hydroxybutyryl-CoA epimerase: SFR_0602.
(27) (S)-3-Hydroxybutanoyl-CoA <=> Acetoacetyl-CoA. (S)-3-Hydroxybutanoyl-CoA + NAD+ <=> Acetoacetyl-CoA + NADH + H+ (R01975, EC 1.1.1.35). Catalysed by 3-hydroxyacyl-CoA dehydrogenase / enoyl-CoA hydratase / 3-hydroxybutyryl-CoA epimerase: SFR_0602.
(28) Acetoacetyl-CoA <=> Acetyl-CoA. 2 Acetyl-CoA <=> CoA + Acetoacetyl-CoA (R00238, EC 2.3.1.16). Catalysed by acetyl-CoA acyltransferase: SFR_1066.

Further reactions
(S)-3-Hydroxybutanoyl-CoA <=> (R)-3-Hydroxybutanoyl-CoA (R03276, EC 5.1.2.3). Catalysed by 3-hydroxyacyl-CoA dehydrogenase / enoyl-CoA hydratase / 3-hydroxybutyryl-CoA epimerase: SFR_0602.

Name of this pathway: Fatty acid degradation - Streptomyces sp. FR-008
KEGG pathway stfr00071
Class: Metabolism > Lipid metabolism

Modules complete in this genome
beta-Oxidation (M00087)
